4 hydroxyphenylacetate catabolism in an organism or community that the file does not name
Subsystem of SRR9206141.asm1 (Gibbons-Lab/2021_microbiome_course_data), a genome-scale metabolic model of an organism or community that the file does not name. It holds 7 reactions and 2 genes.
The model file names no subsystems; reactions are grouped by the subsystem or pathway that their identifiers have in BiGG, VMH, KEGG or MetaCyc, so a group may be only a fragment of its pathway.

- 4-Hydroxyphenylacetate + H+ + NADH + O2 -> 3-4-Dihydroxyphenylacetate + H2O + NAD+ in the cytosol. 4 hydroxyphenylacetate 3 monooxygenase nadh (EC 1.14.14.9), no gene assigned.
- 3-4-Dihydroxyphenylacetate + O2 -> 2-Hydroxy-5-carboxymethylmuconate-Semialdehyde + H+ in the cytosol. 3 4 dihydroxyphenylacetate 2 3 dioxygenase (EC 1.13.11.15), no gene assigned.
- 2-Hydroxy-5-carboxymethylmuconate-Semialdehyde + H2O + NAD+ -> 5-Carboxymethyl-2-hydroxymuconate + 2 H+ + NADH in the cytosol. 4 carboxy 2 hydroxymuconate 6 semialdehyde dehydrogenase (EC 1.1.1.312, 1.2.1.60), no gene assigned.
- 5-Carboxymethyl-2-hydroxymuconate -> 5-Carboxy-2-oxohept-3-enedioate in the cytosol. 5 carboxymethyl 2 hydroxymuconate delta isomerase (EC 5.3.3.10), no gene assigned.
- 5-Carboxy-2-oxohept-3-enedioate + H+ -> 2-Hydroxyhepta-2-4-dienedioate + CO2 in the cytosol. 5 carboxy 2 oxohept 3 enedioate decarboxylation, encoded by k141_36_16.
- 2-Hydroxyhepta-2-4-dienedioate + H2O -> 4-Hydroxy-2-ketopimelate in the cytosol. 2hh24dd hydratase, no gene assigned.
- 4-Hydroxy-2-ketopimelate -> Pyruvate + Succinic semialdehyde in the cytosol. 4h2kpi Lyase (EC 4.1.2.52), encoded by k141_57_11.

Genes: k141_57_11, k141_36_16